One subsystem of Path2Models BMID000000141683, a genome-scale metabolic model of Flavobacterium indicum (strain DSM 17447 / CIP 109464 / GPTSA100-9): 19 reactions and 18 genes.
The model assigns no subsystems; reactions are grouped by the KEGG pathway of their KEGG reaction, so a group may be only a fragment of its pathway. Arrows are two-way because the pipeline did not curate directions.

reaction | equation | compartment | EC | gene rule | PMID
D-fructose-1,6-bisphosphate D-glyceraldehyde-3-phosphate-lyase (glycerone-phosphate-forming) | D-fructofuranose 1,6-bisphosphate(4-) <-> D-glyceraldehyde 3-phosphate + glycerone phosphate | intracellular | 4.1.2.13 | KQS_02395 | -
D-glyceraldehyde-3-phosphate:NAD+ oxidoreductase (phosphorylating) | H(+) + NADH(2-) + 3-phosphonato-D-glyceroyl phosphate(4-) <-> D-glyceraldehyde 3-phosphate + NAD(+) + phosphate | intracellular | 1.2.1.12, 1.2.1.13, 1.2.1.59 | KQS_06660 or KQS_10220 or KQS_10655 | -
D-glyceraldehyde-3-phosphate aldose-ketose-isomerase | glycerone phosphate <-> D-glyceraldehyde 3-phosphate | intracellular | 5.3.1.1 | KQS_04050 | -
Sedoheptulose-7-phosphate:D-glyceraldehyde-3-phosphate glycolaldehyde transferase | sedoheptulose 7-phosphate(2-) + D-glyceraldehyde 3-phosphate <-> D-xylulose 5-phosphate(2-) + D-ribose 5-phosphate | intracellular | 2.2.1.1 | KQS_05255 or KQS_05260 | -
D-ribose-5-phosphate aldose-ketose-isomerase | D-ribulose 5-phosphate(2-) <-> D-ribose 5-phosphate | intracellular | 5.3.1.20, 5.3.1.6 | KQS_13940 | -
D-Ribulose-5-phosphate 3-epimerase | D-xylulose 5-phosphate(2-) <-> D-ribulose 5-phosphate(2-) | intracellular | 5.1.3.1 | KQS_11495 | -
D-Fructose 6-phosphate:D-glyceraldehyde-3-phosphate glycolaldehyde transferase | D-xylulose 5-phosphate(2-) + D-erythrose 4-phosphate(2-) <-> D-glyceraldehyde 3-phosphate + beta-D-fructofuranose 6-phosphate(2-) | intracellular | 2.2.1.1 | KQS_05255 or KQS_05260 | -
D-glyceraldehyde-3-phosphate:NADP+ oxidoreductase (phosphorylating) | H(+) + 3-phosphonato-D-glyceroyl phosphate(4-) + NADPH <-> NADP(+) + D-glyceraldehyde 3-phosphate + phosphate | intracellular | 1.2.1.13, 1.2.1.59 | KQS_06660 or KQS_10220 or KQS_10655 | -
(S)-Malate:NADP+ oxidoreductase(oxaloacetate-decarboxylating) | CO(2) + pyruvate + NADPH <-> NADP(+) + (S)-malate | intracellular | 1.1.1.38, 1.1.1.39, 1.1.1.40, 4.1.1.3 | KQS_01770 | -
(S)-malate:NAD+ oxidoreductase | H(+) + NADH(2-) + oxaloacetate <-> NAD(+) + (S)-malate | intracellular | 1.1.1.299, 1.1.1.37, 1.1.1.38 | KQS_07850 | -
(S)-malate:NAD+ oxidoreductase (decarboxylating) | NAD(+) + (S)-malate <-> NADH(2-) + CO(2) + pyruvate | intracellular | 1.1.1.38, 1.1.1.39, 1.1.1.40, 4.1.1.3 | KQS_01770 | -
ATP:oxaloacetate carboxy-lyase (transphosphorylating;phosphoenolpyruvate-forming) | CO(2) + ADP + phosphoenolpyruvate <-> ATP + oxaloacetate | intracellular | 4.1.1.49 | KQS_13200 | -
L-Aspartate:2-oxoglutarate aminotransferase | oxaloacetate + L-glutamate <-> 2-oxoglutarate + L-aspartate(1-) | intracellular | 2.6.1.1 | KQS_08725 or KQS_11880 | -
L-Alanine:2-oxoglutarate aminotransferase | pyruvate + L-glutamate <-> 2-oxoglutarate + L-alanine zwitterion | intracellular | 2.6.1.2 | KQS_07075 | -
phosphate:oxaloacetate carboxy-lyase (adding phosphate;phosphoenolpyruvate-forming) | H(+) + oxaloacetate + phosphate <-> CO(2) + H2O + phosphoenolpyruvate | intracellular | 4.1.1.31 | KQS_13200 | -
(S)-malate:NADP+ oxidoreductase | H(+) + oxaloacetate + NADPH <-> NADP(+) + (S)-malate | intracellular | 1.1.1.299, 1.1.1.82 | KQS_07850 | -
D-Fructose-1,6-bisphosphate 1-phosphohydrolase | H2O + D-fructofuranose 1,6-bisphosphate(4-) <-> beta-D-fructofuranose 6-phosphate(2-) + phosphate | intracellular | 3.1.3.11 | KQS_12135 or KQS_06655 | -
Sedoheptulose 1,7-bisphosphate D-glyceraldehyde-3-phosphate-lyase | D-erythrose 4-phosphate(2-) + glycerone phosphate <-> sedoheptulose 1,7-bisphosphate(4-) | intracellular | 4.1.2.-, 4.1.2.13 | KQS_02395 | -
ATP:3-phospho-D-glycerate 1-phosphotransferase | 3-phosphonato-D-glyceroyl phosphate(4-) + ADP <-> 3-phospho-D-glycerate + ATP | intracellular | 2.7.2.3 | KQS_00115 | -

Subsystem: Carbon fixation in photosynthetic organisms